A KEGG organism pathway
Organism: Microbacterium testaceum (Prokaryotes > Bacteria > Actinomycetota > Microbacterium)
Derived from the reference map by orthology, which does not show that the pathway is active here.

Reaction sequence 1 (genes listed for only part of it)
(1) 3,4-Dihydroxyphenylacetate => 2-Hydroxy-5-carboxymethylmuconate semialdehyde. Reaction R03303. No gene is listed for this step.
(2) 2-Hydroxy-5-carboxymethylmuconate semialdehyde => 5-Carboxymethyl-2-hydroxymuconate. 2-Hydroxy-5-carboxymethylmuconate semialdehyde + NAD+ + H2O <=> 5-Carboxymethyl-2-hydroxymuconate + NADH + H+ (R04418, EC 1.2.1.60). Catalysed by 5-carboxymethyl-2-hydroxymuconic-semialdehyde dehydrogenase: MTES_0676.
(3) 5-Carboxymethyl-2-hydroxymuconate => 5-Carboxy-2-oxohept-3-enedioate. Reaction R04379. No gene is listed for this step.
(4) 5-Carboxy-2-oxohept-3-enedioate => 2-Hydroxyhepta-2,4-dienedioate. 5-Carboxy-2-oxohept-3-enedioate <=> 2-Hydroxyhepta-2,4-dienedioate + CO2 (R04380, EC 4.1.1.68). Catalysed by 5-oxopent-3-ene-1,2,5-tricarboxylate decarboxylase / 2-hydroxyhepta-2,4-diene-1,7-dioate isomerase: MTES_0674.
(5) 2-Hydroxyhepta-2,4-dienedioate => 2-Oxohept-3-enedioate. 2-Oxohept-3-enedioate <=> 2-Hydroxyhepta-2,4-dienedioate (R04134, EC 5.3.3.-). Catalysed by 5-oxopent-3-ene-1,2,5-tricarboxylate decarboxylase / 2-hydroxyhepta-2,4-diene-1,7-dioate isomerase: MTES_0674.

Further reactions
* Catechol => 2-Hydroxymuconate semialdehyde. Catechol + Oxygen <=> 2-Hydroxymuconate semialdehyde (R00816, EC 1.13.11.2). Catalysed by catechol 2,3-dioxygenase: MTES_1743; catechol 2,3-dioxygenase: MTES_1563.
* 4-Methylcatechol => 2-Hydroxy-5-methyl-cis,cis-muconic semialdehyde. 4-Methylcatechol + Oxygen <=> 2-Hydroxy-5-methyl-cis,cis-muconic semialdehyde (R05295, EC 1.13.11.2). Catalysed by catechol 2,3-dioxygenase: MTES_1743; catechol 2,3-dioxygenase: MTES_1563.
* trans-Cinnamate => cis-3-(3-Carboxyethenyl)-3,5-cyclohexadiene-1,2-diol. trans-Cinnamate + Oxygen + NADH + H+ <=> cis-3-(3-Carboxyethenyl)-3,5-cyclohexadiene-1,2-diol + NAD+ (R06783, EC 1.14.12.19). Catalysed by 3-phenylpropionate/trans-cinnamate dioxygenase ferredoxin reductase component: MTES_1347; 3-phenylpropionate/trans-cinnamate dioxygenase ferredoxin component: MTES_3645.
* 4-Methylbenzyl alcohol => p-Tolualdehyde. 4-Methylbenzyl alcohol + NAD+ <=> p-Tolualdehyde + NADH + H+ (R05282, EC 1.1.1.90). Catalysed by aryl-alcohol dehydrogenase: MTES_0185.
* 2-Methylbenzyl alcohol => 2-Methylbenzaldehyde. 2-Methylbenzyl alcohol + NAD+ <=> 2-Methylbenzaldehyde + NADH + H+ (R05348, EC 1.1.1.90). Catalysed by aryl-alcohol dehydrogenase: MTES_0185.
* 3-Methylbenzyl alcohol => 3-Methylbenzaldehyde. 3-Methylbenzyl alcohol + NAD+ <=> 3-Methylbenzaldehyde + NADH + H+ (R05347, EC 1.1.1.90). Catalysed by aryl-alcohol dehydrogenase: MTES_0185.
* Benzyl alcohol => Benzaldehyde. Benzyl alcohol + NAD+ <=> Benzaldehyde + NADH + H+ (R01763, EC 1.1.1.90). Catalysed by aryl-alcohol dehydrogenase: MTES_0185.
* 3,4-Dihydroxybenzoate => 3-Carboxy-cis,cis-muconate. 3,4-Dihydroxybenzoate + Oxygen <=> 3-Carboxy-cis,cis-muconate (R01631, EC 1.13.11.3). Catalysed by protocatechuate 3,4-dioxygenase, alpha subunit: MTES_1704; protocatechuate 3,4-dioxygenase, beta subunit: pcaH (MTES_1703).
* 3-Carboxy-cis,cis-muconate => 2-Carboxy-2,5-dihydro-5-oxofuran-2-acetate. 2-Carboxy-2,5-dihydro-5-oxofuran-2-acetate <=> 3-Carboxy-cis,cis-muconate (R03307, EC 5.5.1.2). Catalysed by 3-carboxy-cis,cis-muconate cycloisomerase: MTES_1705.
* 2-Carboxy-2,5-dihydro-5-oxofuran-2-acetate => 2-Oxo-2,3-dihydrofuran-5-acetate. 2-Carboxy-2,5-dihydro-5-oxofuran-2-acetate <=> 2-Oxo-2,3-dihydrofuran-5-acetate + CO2 (R03470, EC 4.1.1.44). Catalysed by 4-carboxymuconolactone decarboxylase: MTES_1707.
* 4-Hydroxybenzoate => 3,4-Dihydroxybenzoate. 4-Hydroxybenzoate + Oxygen + NADPH + H+ <=> 3,4-Dihydroxybenzoate + NADP+ + H2O (R01298, EC 1.14.13.2). Catalysed by p-hydroxybenzoate 3-monooxygenase: MTES_1701.
* 2,3-Dihydroxytoluene => 2-Hydroxy-6-keto-2,4-heptadienoate. 2,3-Dihydroxytoluene + Oxygen <=> 2-Hydroxy-6-keto-2,4-heptadienoate (R04089, EC 1.13.11.2). Catalysed by catechol 2,3-dioxygenase: MTES_1743; catechol 2,3-dioxygenase: MTES_1563.
* epsilon-Caprolactone => 6-Hydroxyhexanoic acid. epsilon-Caprolactone + H2O <=> 6-Hydroxyhexanoic acid (R03751, EC 3.1.1.17). Catalysed by gluconolactonase: MTES_3137.
* 3-Vinylcatechol => 2-Hydroxy-6-oxoocta-2,4,7-trienoate. 3-Vinylcatechol + Oxygen <=> 2-Hydroxy-6-oxoocta-2,4,7-trienoate (R05404, EC 1.13.11.2). Catalysed by catechol 2,3-dioxygenase: MTES_1743; catechol 2,3-dioxygenase: MTES_1563.
* Phenylpropanoate => cis-3-(Carboxy-ethyl)-3,5-cyclo-hexadiene-1,2-diol. Phenylpropanoate + Oxygen + NADH + H+ <=> cis-3-(Carboxy-ethyl)-3,5-cyclo-hexadiene-1,2-diol + NAD+ (R06782, EC 1.14.12.19). Catalysed by 3-phenylpropionate/trans-cinnamate dioxygenase ferredoxin reductase component: MTES_1347; 3-phenylpropionate/trans-cinnamate dioxygenase ferredoxin component: MTES_3645.
* 1-Hydroxymethylnaphthalene => 1-Naphthaldehyde. 1-Hydroxymethylnaphthalene + NAD+ <=> 1-Naphthaldehyde + NADH + H+ (R06917, EC 1.1.1.1). Catalysed by alcohol dehydrogenase, propanol-preferring: MTES_1527.
* (2-Naphthyl)methanol => 2-Naphthaldehyde. (2-Naphthyl)methanol + NAD+ <=> 2-Naphthaldehyde + NADH + H+ (R06927, EC 1.1.1.1). Catalysed by alcohol dehydrogenase, propanol-preferring: MTES_1527.

This pathway is Degradation of aromatic compounds - Microbacterium testaceum.
KEGG pathway mts01220
Class: Pathway map
